Alternate Carbon Metabolism in an organism or community that the file does not name (part 1 of 2)
Subsystem of SRR9220133.asm1 (Gibbons-Lab/2021_microbiome_course_data), a genome-scale metabolic model of an organism or community that the file does not name. It holds 211 reactions and 254 genes.
The model file names no subsystems; reactions are grouped by the subsystem or pathway that their identifiers have in BiGG, VMH, KEGG or MetaCyc, so a group may be only a fragment of its pathway.

- (S)-Propane-1,2-diol [extracellular space] <=> (S)-Propane-1,2-diol [cytosol]. S-Propane-1,2-diol facilitated transport, encoded by k141_31_87. MetaNetX MNXR94684.
- H+ + L-Lactaldehyde + NADH <=> (S)-Propane-1,2-diol + NAD+ in the cytosol. Lacaldehyde reductase (S-propane-1,2-diol forming) (EC 1.1.1.77), encoded by k141_44_141 or k141_6_12. Rhea 15933, 15934; KEGG R02258; MetaNetX MNXR95714.
- (S)-Propane-1,2-diol => H2O + Propanal in the cytosol. Propanediol dehydratase (EC 4.2.1.28), encoded by (k141_31_90 and k141_31_91 and k141_31_92) or (k141_31_90 and k141_31_91 and k141_31_92 and k141_31_93 and k141_31_94). MetaNetX MNXR103104.
- H2O + NADP+ + Propanal => 2 H+ + NADPH + Propionate (n-C3:0) in the cytosol. Aldehyde dehydrogenase (propanal, NADP), encoded by k141_139_43 or k141_140_5 or k141_78_125. MetaNetX MNXR95754.
- ATP + CoA + Propionate (n-C3:0) => ADP + Phosphate + Propanoyl-CoA in the cytosol. Acetate-CoA ligase (ADP-forming) (EC 6.2.1.13), encoded by k141_120_69 or k141_6_33. MetaNetX MNXR95221.
- H2O + Oxaloacetate + Propanoyl-CoA => 2-Methylcitrate + CoA + H+ in the cytosol. 2-methylcitrate synthase (EC 2.3.3.5), encoded by k141_6_35. Rhea 23780, 23781; KEGG R00931; MetaNetX MNXR101417.
- 2-Methylcitrate => Cis-2-Methylaconitate + H2O in the cytosol. 2-methylcitrate dehydratase (EC 4.2.1.79), encoded by k141_6_34. Rhea 17725, 17726; KEGG R04424; MetaNetX MNXR101413.
- Cis-2-Methylaconitate + H2O <=> Methylisocitrate in the cytosol. 2-methylisocitrate dehydratase (EC 4.2.1.99), encoded by k141_151_66 or k141_46_23 or k141_84_211. Rhea 17941, 17942; KEGG R04425; MetaNetX MNXR101580.
- Methylisocitrate <=> Pyruvate + Succinate in the cytosol. Methylisocitrate lyase (EC 4.1.3.30), encoded by k141_120_131 or k141_6_36. Rhea 16809, 16810; KEGG R00409; MetaNetX MNXR101415.
- 2-Dehydro-3-deoxy-D-galactonate 6-phosphate <=> Glyceraldehyde 3-phosphate + Pyruvate in the cytosol. 2-dehydro-3-deoxy-6-phosphogalactonate aldolase (EC 4.1.2.21, 4.1.2.55), encoded by k141_88_36. Rhea 24464, 24465; KEGG R01064; MetaNetX MNXR97220.
- Glyceraldehyde 3-phosphate + H2O => D-Glyceraldehyde + Phosphate in the cytosol. Glyceraldehyde-3-phosphate phosphatase, encoded by k141_154_172.
- D-Glyceraldehyde + H+ + NADH <=> Glycerol + NAD+ in the cytosol. Alcohol dehydrogenase (glycerol) (EC 1.1.1.21, 1.1.1.72), encoded by k141_125_4 or k141_139_272 or k141_139_43 or k141_140_4 or k141_140_5 or k141_162_35 or k141_22_3 or k141_6_12. Rhea 30027, 30028; KEGG R01036; MetaNetX MNXR95709.
- Glycerol + NAD+ => Dihydroxyacetone + H+ + NADH in the cytosol. Glycerol dehydrogenase (EC 1.1.1.6), encoded by k141_150_44 or k141_8_18. Rhea 13769, 13770; KEGG R01034; MetaNetX MNXR100326.
- Dihydroxyacetone + Phosphoenolpyruvate => Dihydroxyacetone phosphate + Pyruvate in the cytosol. Dihydroxyacetone phosphotransferase (EC 2.7.1.121), encoded by (k141_162_73 and k141_162_74) or (k141_162_73 and k141_162_74 and k141_82_143) or (k141_162_73 and k141_162_74 and k141_162_75 and k141_82_142 and k141_82_143). Rhea 18381, 18382; KEGG R01012; MetaNetX MNXR97364.
- Dihydroxyacetone phosphate + H2O => Dihydroxyacetone + Phosphate in the cytosol. Alkaline phosphatase (EC 3.1.3.1, 3.1.3.2), encoded by k141_129_10 or k141_44_35. Rhea 51728, 51729; KEGG R01010; MetaNetX MNXR95764.
- L-Fuculose 1-phosphate <=> Dihydroxyacetone phosphate + L-Lactaldehyde in the cytosol. L-fuculose 1-phosphate aldolase (EC 4.1.2.17), encoded by k141_44_142 or k141_78_62. Rhea 12933, 12934; KEGG R02262; MetaNetX MNXR99470.
- Glycerol 3-phosphate + NADP+ <=> Dihydroxyacetone phosphate + H+ + NADPH in the cytosol. Glycerol-3-phosphate dehydrogenase (NADP) (EC 1.1.1.94), encoded by k141_116_63. Rhea 11096, 11097; KEGG R00844; MetaNetX MNXR99877.
- L-Rhamnulose 1-phosphate <=> Dihydroxyacetone phosphate + L-Lactaldehyde in the cytosol. Rhamnulose-1-phosphate aldolase (EC 4.1.2.19), encoded by k141_95_54 or k141_95_56. Rhea 19689, 19690; KEGG R02263; MetaNetX MNXR104043.
- D-Tagatose 1,6-biphosphate <=> Dihydroxyacetone phosphate + Glyceraldehyde 3-phosphate in the cytosol. Tagatose-bisphosphate aldolase (EC 4.1.2.40), encoded by k141_139_169 or (k141_115_31 and k141_115_32) or (k141_139_162 and k141_139_169). Rhea 22948, 22949; KEGG R01069; MetaNetX MNXR104798.
- H2O + L-Lactaldehyde + NAD+ => 2 H+ + L-Lactate + NADH in the cytosol. Lactaldehyde dehydrogenase (EC 1.2.1.22), encoded by k141_135_18 or k141_140_5 or k141_151_37 or k141_152_10 or k141_6_59 or k141_82_172. Rhea 14277, 14278; KEGG R01446; MetaNetX MNXR101018.
- H+ + L-Lactaldehyde + NADPH => (S)-Propane-1,2-diol + NADP+ in the cytosol. Lacaldehyde reductase (S-propane-1,2-diol forming), encoded by k141_6_42.
- ATP + Glycerol => ADP + Glycerol 3-phosphate + H+ in the cytosol. Glycerol kinase (EC 2.7.1.30), encoded by k141_44_119 or k141_44_145 or k141_95_78. Rhea 21644, 21645; KEGG R00847; MetaNetX MNXR100348.
- Glycerol 3-phosphate + H2O => Glycerol + Phosphate in the cytosol. Glycerol-3-phosphatase (EC 3.1.3.2, 3.1.3.21), encoded by k141_150_98 or k141_82_41 or k141_84_156. KEGG R00841; MetaNetX MNXR99894.
- 3-Methylbutanoic acid + Succinyl-CoA <=> Isovaleryl-CoA + Succinate in the cytosol. 3-oxoacid CoA-transferase (Succinyl-CoA: 3-methylbutanoate), encoded by k141_70_81. MetaNetX MNXR102149.
- FAD + Isovaleryl-CoA <=> 3-Methylbut-2-enoyl-CoA + FADH2 in the cytosol. 3-Methylbutanoyl-CoA:(acceptor) 2,3-oxidoreductase (EC 1.3.8.4, 1.3.8.7, 1.3.99.10), encoded by k141_46_97. Rhea 12276, 12277; KEGG R04095; MetaNetX MNXR95318.
- Propanoyl-CoA + Succinate => Propionate (n-C3:0) + Succinyl-CoA in the cytosol. Propanoyl-CoA: succinate CoA-transferase (EC 2.8.3.1), encoded by k141_70_81. MetaNetX MNXR103103.
- ADP + Propanoyl phosphate <=> ATP + Propionate (n-C3:0) in the cytosol. Propionate kinase (EC 2.7.2.15), encoded by k141_139_147 or k141_154_3 or k141_82_44. MetaNetX MNXR95897.
- Succinyl-CoA => (S)-Methylmalonyl-CoA in the cytosol. Methylmalonyl-CoA mutase, encoded by k141_70_78. MetaNetX MNXR101660.
- H+ + (S)-Methylmalonyl-CoA => CO2 + Propanoyl-CoA in the cytosol. Methylmalonyl-CoA decarboxylase (EC 4.1.1.41, 4.1.1.9), encoded by k141_70_80. Rhea 21396, 21397; KEGG R00923; MetaNetX MNXR101656.
- NADP+ + Propanoyl-CoA <=> H+ + NADPH + Propenoyl-CoA in the cytosol. Propanoyl-CoA:NADP+ 2-oxidoreductase (EC 1.3.1.-, 1.3.1.84), encoded by k141_139_272. Rhea 26454, 26455; KEGG R00919; MetaNetX MNXR102415.
- Phosphate + Propanoyl-CoA => CoA + Propanoyl phosphate in the cytosol. Phosphate acetyltransferase (EC 2.3.1.222, 2.3.1.8), encoded by k141_31_97 or k141_82_180 or k141_82_45. Rhea 28046, 28047; KEGG R00921; MetaNetX MNXR102416.
- (R)-Methylmalonyl-CoA <=> (S)-Methylmalonyl-CoA in the cytosol. Methylmalonyl-CoA epimerase (EC 5.1.99.1), no gene assigned. Rhea 20553, 20554; KEGG R02765; MetaNetX MNXR101657.
- Succinyl-CoA => (R)-Methylmalonyl-CoA in the cytosol. Methylmalonyl-CoA mutase (EC 5.4.99.2), encoded by k141_70_78. Rhea 22888, 22889; KEGG R00833; MetaNetX MNXR101661.
- 3-Hydroxypropanal + H+ + NADPH <=> 1,3-Propanediol + NADP+ in the cytosol. 1,3-propanediol dehydrogenase, encoded by k141_139_43.
- 2-Dehydro-D-gluconate + H+ + NADH => D-Gluconate + NAD+ in the cytosol. 2-dehydro-D-gluconate reductase (NADH), encoded by k141_140_43. Rhea 27910, 27911; MetaNetX MNXR94783.
- D-Gluconate + NAD+ <=> 5-Dehydro-D-gluconate + H+ + NADH in the cytosol. 5-keto-D-gluconate 5-reductase, encoded by k141_44_117 or k141_44_183.
- 5-Dehydro-D-gluconate + H+ + NADPH => D-Gluconate + NADP+ in the cytosol. 5-dehydro-D-gluconate reductase (EC 1.1.1.69), encoded by k141_44_117. Rhea 23936, 23937; KEGG R01740; MetaNetX MNXR95065.
- ATP + D-Gluconate => 6-Phospho-D-gluconate + ADP + H+ in the cytosol. Gluconokinase (EC 2.7.1.12), encoded by k141_140_32 or k141_44_119 or k141_49_101. Rhea 19433, 19434; KEGG R01737; MetaNetX MNXR100390.
- 6-Phospho-D-gluconate + H2O => D-Gluconate + Phosphate in the cytosol. Phosphogluconate phosphatase, encoded by k141_44_35 or k141_88_58.
- 5-Dehydro-D-gluconate + H+ + NADH <=> L-Idonate + NAD+ in the cytosol. L-idonate 5-dehydrogenase (EC 1.1.1.264, 1.1.1.366), no gene assigned. Rhea 21172, 21173; KEGG R05683; MetaNetX MNXR100801.
- 2-Dehydro-D-gluconate + H+ + NADPH => D-Gluconate + NADP+ in the cytosol. 2-dehydro-D-gluconate reductase (NADPH) (EC 1.1.1.215), encoded by k141_140_43. Rhea 16653, 16654; KEGG R01739; MetaNetX MNXR94784.
- 2-Hydroxyhepta-2-4-dienedioate + H2O => 2,4-Dihydroxyhept-2-enedioate in the cytosol. 2hh24dd hydratase, encoded by k141_78_180. MetaNetX MNXR137939.
- 2,4-Dihydroxyhept-2-enedioate => Pyruvate + Succinic semialdehyde in the cytosol. 2,4-dihydroxyhept-2-ene-1,7-dioic acid aldolase (EC 4.1.2.52), encoded by k141_78_179 or (k141_21_6 and k141_78_179). KEGG R01647; MetaNetX MNXR138233.
- 3-hydroxycinnamic acid + H+ + NADH + O2 => 2,3-dihydroxicinnamic acid + H2O + NAD+ in the cytosol. 3-hydroxycinnamate hydroxylase (EC 1.14.13.127), encoded by k141_6_21. Rhea 27846, 27847; KEGG R06787; MetaNetX MNXR94893.
- 2,3-dihydroxicinnamic acid + O2 => H+ + 2-hydroxy-6-ketononatrienedioate in the cytosol. 2,3-dihydroxycinnamate 1,2-dioxygenase (EC 1.13.11.16), encoded by k141_6_20. KEGG R06788; MetaNetX MNXR97379.
- H2O + 2-hydroxy-6-ketononatrienedioate => Fumarate + H+ + 2-Oxopent-4-enoate in the cytosol. 2-hydroxy-6-ketononotrienedioate hydrolase (EC 3.7.1.14), encoded by k141_6_19. MetaNetX MNXR138519.
- H2O + 2-Oxopent-4-enoate => 4-Hydroxy-2-oxopentanoate in the cytosol. 2-oxopent-4-enoate hydratase (EC 4.2.1.80), encoded by k141_6_18 or k141_78_180. Rhea 22580, 22581; MetaNetX MNXR126136.
- 4-Hydroxy-2-oxopentanoate => Acetaldehyde + Pyruvate in the cytosol. 4-hydroxy-2-oxopentanoate aldolase (EC 4.1.2.n4, 4.1.3.39), encoded by k141_6_16. KEGG R00750; MetaNetX MNXR100679.
- Acetaldehyde + H2O + NAD+ => Acetate + 2 H+ + NADH in the cytosol. Aldehyde dehydrogenase (acetaldehyde, NAD) (EC 1.2.1.3, 1.2.1.5), encoded by k141_135_18 or k141_140_5 or k141_151_37 or k141_154_153 or k141_44_7 or k141_6_59 or k141_82_172. Rhea 25294, 25295; KEGG R00710; MetaNetX MNXR95749.
- Acetaldehyde + H2O + NADP+ => Acetate + 2 H+ + NADPH in the cytosol. Aldehyde dehydrogenase (acetaldehyde, NADP) (EC 1.2.1.-, 1.2.1.4, 1.2.1.5), encoded by k141_109_23 or k141_139_37 or k141_139_43 or k141_140_5 or k141_6_59 or k141_78_125 or k141_82_172. Rhea 25298, 25299; KEGG R00711; MetaNetX MNXR95750.
- 3-(3-hydroxy-phenyl)propionate + H+ + NADH + O2 => 3-(2,3-Dihydroxyphenyl)propanoate + H2O + NAD+ in the cytosol. 3-(3-hydroxy-phenyl)propionate hydroxylase (EC 1.14.13.127), encoded by k141_6_21. Rhea 24785, 24786; KEGG R06786; MetaNetX MNXR94903.
- 3-(2,3-Dihydroxyphenyl)propanoate + O2 => H+ + 2-Hydroxy-6-oxonona-2,4-diene-1,9-dioate in the cytosol. 2,3-dihydroxypheylpropionate 1,2-dioxygenase (EC 1.13.11.16), encoded by k141_6_20. Rhea 23840, 23841; KEGG R04376; MetaNetX MNXR100695.
- H2O + 2-Hydroxy-6-oxonona-2,4-diene-1,9-dioate => H+ + 2-Oxopent-4-enoate + Succinate in the cytosol. 2-hydroxy-6-ketonona-2,4-dienedioic acid hydrolase (EC 3.7.1.14), encoded by k141_6_19. MetaNetX MNXR138518.
- 1,4-alpha-D-glucan => Maltohexaose in the cytosol. Alpha-amylase, encoded by k141_31_24. MetaNetX MNXR95153.
- Maltose + Maltohexaose => D-Glucose + Maltoheptaose in the cytosol. Amylomaltase (maltohexaose) (EC 2.4.1.25), encoded by k141_49_74. MetaNetX MNXR95803.
- D-Glucose <=> D-Fructose in the cytosol. Xylose isomerase (EC 5.3.1.5), encoded by k141_140_31. Rhea 28546, 28547; KEGG R00307; MetaNetX MNXR105254.
- ATP + D-Fructose => ADP + D-Fructose 6-phosphate + H+ in the cytosol. Hexokinase (D-fructose:ATP) (EC 2.7.1.1, 2.7.1.4), encoded by k141_115_118 or k141_140_72 or k141_144_3 or k141_82_96. KEGG R00867; MetaNetX MNXR100614.
- D-Fructose 6-phosphate + H2O => D-Fructose + Phosphate in the cytosol. D-fructose 6-phosphate phosphatase, encoded by k141_101_59 or k141_44_35 or k141_82_41 or k141_84_156 or k141_88_40. MetaNetX MNXR99077.
- D-Mannitol 1-phosphate + NAD+ <=> D-Fructose 6-phosphate + H+ + NADH in the cytosol. Mannitol-1-phosphate 5-dehydrogenase (EC 1.1.1.17), encoded by k141_116_74. Rhea 19661, 19662; KEGG R02703; MetaNetX MNXR101311.
- D-Mannose 6-phosphate <=> D-Fructose 6-phosphate in the cytosol. Mannose-6-phosphate isomerase (EC 5.3.1.8), encoded by k141_31_131 or k141_68_103. KEGG R01819; MetaNetX MNXR101382.
- NAD+ + D-Sorbitol 6-phosphate <=> D-Fructose 6-phosphate + H+ + NADH in the cytosol. Sorbitol-6-phosphate dehydrogenase (EC 1.1.1.140), encoded by k141_44_46. Rhea 19837, 19838; KEGG R05607; MetaNetX MNXR104285.
- H2O + Maltoheptaose => D-Glucose + Maltohexaose in the cytosol. Maltodextrin glucosidase (maltoheptaose) (EC 3.2.1.20), encoded by k141_144_11 or k141_78_103 or k141_84_160. MetaNetX MNXR101623.
- H2O + Maltohexaose => D-Glucose + Maltopentaose in the cytosol. Maltodextrin glucosidase (maltohexaose) (EC 3.2.1.20), encoded by k141_144_11 or k141_78_103 or k141_84_160. MetaNetX MNXR101622.
- Maltose + Maltopentaose => D-Glucose + Maltohexaose in the cytosol. Amylomaltase (maltopentaose) (EC 2.4.1.25), encoded by k141_49_74. MetaNetX MNXR95802.
- Maltohexaose + Phosphate <=> D-Glucose 1-phosphate + Maltopentaose in the cytosol. Maltodextrin phosphorylase (maltohexaose) (EC 2.4.1.1), encoded by k141_49_75. Rhea 29683, 29684; MetaNetX MNXR101633.
- Maltopentaose + Phosphate <=> D-Glucose 1-phosphate + Maltotetraose in the cytosol. Maltodextrin phosphorylase (maltopentaose) (EC 2.4.1.1), encoded by k141_49_75. Rhea 29647, 29648; MetaNetX MNXR101632.
- Maltoheptaose + Phosphate <=> D-Glucose 1-phosphate + Maltohexaose in the cytosol. Maltodextrin phosphorylase (maltoheptaose) (EC 2.4.1.1), encoded by k141_49_75. MetaNetX MNXR101634.
- D-Glucose 1-phosphate <=> D-Glucose 6-phosphate in the cytosol. Phosphoglucomutase (EC 5.4.2.2, 5.4.2.5, 5.4.2.8), encoded by k141_116_59 or k141_139_202 or k141_150_111 or k141_31_130 or k141_44_35 or k141_88_58. KEGG R08639; MetaNetX MNXR102548.
- Fructoselysine Phosphate + H2O <=> D-Glucose 6-phosphate + L-Lysine in the cytosol. Fructoselysine phosphate deglycase, no gene assigned. MetaNetX MNXR99653.
- D-Glucose 6-phosphate + UDPglucose => H+ + Alpha,alpha'-Trehalose 6-phosphate + UDP in the cytosol. Alpha,alpha-trehalose-phosphate synthase (UDP-forming) (EC 2.4.1.15), encoded by k141_154_4. Rhea 18889, 18890; KEGG R00836, R06043; MetaNetX MNXR143415.
- H2O + Alpha,alpha'-Trehalose 6-phosphate => D-Glucose 6-phosphate + D-Glucose in the cytosol. Trehalose-6-phosphate hydrolase (EC 3.2.1.122, 3.2.1.93), encoded by k141_78_103. Rhea 23008, 23009; KEGG R00837, R06113; MetaNetX MNXR104925.
- H2O + Alpha,alpha'-Trehalose 6-phosphate => Phosphate + Trehalose in the cytosol. Trehalose-phosphatase (EC 3.1.3.12), encoded by k141_139_147 or k141_154_3 or k141_154_4. Rhea 23420, 23421; KEGG R02778, R06228; MetaNetX MNXR104926.
- Trehalose <=> Maltose in the cytosol. Maltose trehalose isomerase (EC 5.4.99.16), encoded by k141_140_24 or k141_78_103. Rhea 15145, 15146; KEGG R01557, R06218; MetaNetX MNXR101757.
- Maltose + Maltotriose => D-Glucose + Maltotetraose in the cytosol. Amylomaltase (maltotriose) (EC 2.4.1.25), encoded by k141_49_74. MetaNetX MNXR95800.
- Maltose + Maltotetraose => D-Glucose + Maltopentaose in the cytosol. Amylomaltase (maltotetraose) (EC 2.4.1.25), encoded by k141_49_74. MetaNetX MNXR95801.
- H2O + Maltopentaose => D-Glucose + Maltotetraose in the cytosol. Maltodextrin glucosidase (maltopentaose) (EC 3.2.1.20, 3.2.1.74), encoded by k141_144_11 or k141_78_103 or k141_84_160. MetaNetX MNXR101621.
- H2O + Maltotetraose => D-Glucose + Maltotriose in the cytosol. Maltodextrin glucosidase (maltotetraose), encoded by k141_144_11 or k141_78_103 or k141_84_160. MetaNetX MNXR101620.
- H2O + Maltotriose => D-Glucose + Maltose in the cytosol. Maltodextrin glucosidase (maltotriose) (EC 3.2.1.20), encoded by k141_144_11 or k141_78_103 or k141_84_160. MetaNetX MNXR101619.
- H2O + Trehalose => 2 D-Glucose in the cytosol. Alpha,alpha-trehalase (EC 3.2.1.28), encoded by k141_140_79 or k141_162_76. Rhea 20868, 20869; KEGG R00010, R06103; MetaNetX MNXR95163.
- Alpha-D-Galactose 1-phosphate + UDPglucose <=> D-Glucose 1-phosphate + UDPgalactose in the cytosol. UDPglucose--hexose-1-phosphate uridylyltransferase (EC 2.7.7.12), encoded by k141_84_224. Rhea 13989, 13990; KEGG R00955; MetaNetX MNXR143436.
- UDPglucose <=> UDPgalactose in the cytosol. UDPglucose 4-epimerase (EC 5.1.3.2), encoded by k141_116_53 or k141_158_25 or k141_84_223. Rhea 22168, 22169; KEGG R00291; MetaNetX MNXR143428.
- 1,4-alpha-D-glucan => Maltohexaose in the periplasm. Alpha-amylase (periplasm), encoded by k141_140_24. MetaNetX MNXR95153.
- Arbutin 6-phosphate + H2O => D-Glucose 6-phosphate + Hydroquinone in the cytosol. Arbutin 6-phosphate glucohydrolase (EC 3.2.1.86), encoded by k141_154_165 or k141_44_57 or k141_68_153 or k141_70_65 or (k141_154_165 and k141_70_65). MetaNetX MNXR95165.
- N-acetylmuramate 6-phosphate + H2O => N-Acetyl-D-glucosamine 6-phosphate + D-Lactate in the cytosol. N-acetylmuramate 6-phosphate hydrolase (EC 4.2.1.126), encoded by k141_82_154. Rhea 26410, 26411; KEGG R08555; MetaNetX MNXR95273.
- N-Acetyl-D-glucosamine 6-phosphate + H2O => Acetate + D-Glucosamine 6-phosphate in the cytosol. N-acetylglucosamine-6-phosphate deacetylase (EC 3.5.1.25), encoded by k141_139_167 or k141_150_100. Rhea 22936, 22937; KEGG R02059; MetaNetX MNXR95528.
- D-Glucosamine 6-phosphate + H2O => D-Fructose 6-phosphate + Ammonium in the cytosol. Glucosamine-6-phosphate deaminase (EC 3.5.99.6), encoded by k141_139_173 or k141_150_101. KEGG R00765; MetaNetX MNXR99905.
- N-Acetyl-D-mannosamine 6-phosphate <=> N-Acetyl-D-glucosamine 6-phosphate in the cytosol. N-acetylmannosamine 6-phosphate epimerase (EC 5.1.3.9), encoded by k141_139_243 or k141_158_14. Rhea 25257, 25258; KEGG R02087; MetaNetX MNXR95804.
- N-Acetylneuraminate => N-Acetyl-D-mannosamine + Pyruvate in the cytosol. N-Acetylneuraminate lyase (EC 4.1.3.3), encoded by k141_139_245. Rhea 23296, 23297; KEGG R01811; MetaNetX MNXR95296.
- N-Acetyl-D-mannosamine + ATP => N-Acetyl-D-mannosamine 6-phosphate + ADP + H+ in the cytosol. N-acetyl-D-mannosamine kinase (EC 2.7.1.60), encoded by k141_139_242. Rhea 25253, 25254; KEGG R02705; MetaNetX MNXR95805.
- Adenosine + H2O => Adenine + D-Ribose in the cytosol. Adenosine hydrolase (EC 3.2.2.1, 3.2.2.7, 3.2.2.8), encoded by k141_115_114 or k141_150_86 or k141_46_107. Rhea 18669, 18670; KEGG R01245; MetaNetX MNXR95459.
- ATP + D-Ribose => ADP + H+ + Alpha-D-Ribose 5-phosphate in the cytosol. Ribokinase (EC 2.7.1.15), encoded by k141_82_96 or k141_88_91 or k141_95_30. MetaNetX MNXR103431.
- Alpha-D-Ribose 1-phosphate <=> Alpha-D-Ribose 5-phosphate in the cytosol. Phosphopentomutase (EC 5.4.2.2, 5.4.2.7), encoded by k141_139_202 or k141_31_130 or k141_46_159 or k141_49_37. MetaNetX MNXR103115.
- H2O + Alpha-D-Ribose 5-phosphate => Phosphate + D-Ribose in the cytosol. Ribose 5-phosphate phosphatase, encoded by k141_150_98 or k141_44_35 or k141_82_41 or k141_84_156 or k141_88_40. MetaNetX MNXR103410.
- Butanol + NAD+ <=> Butanal + H+ + NADH in the cytosol. Alcohol dehydrogenase (butanol) (EC 1.1.1.-), encoded by k141_140_4 or k141_162_35. Rhea 33199, 33200; KEGG R03544; MetaNetX MNXR95728.
- Butanal + H2O + NAD+ => Butyrate (n-C4:0) + 2 H+ + NADH in the cytosol. Aldehyde dehydrogenase (butanal, NAD), encoded by k141_135_18. MetaNetX MNXR95755.
- Acetyl-CoA + Butyrate (n-C4:0) => Acetate + Butanoyl-CoA in the cytosol. Acetyl-CoA:butyrate-CoA transferase (EC 2.8.3.8), encoded by k141_115_172 and k141_115_173. MetaNetX MNXR96217.
- H2O + NAD+ + Phenylacetaldehyde <=> 2 H+ + NADH + Phenylacetic acid in the cytosol. Aldehyde dehydrogenase (phenylacetaldehyde, NAD) (EC 1.2.1.39, 1.2.1.5), encoded by k141_135_18 or k141_140_5 or k141_151_37 or k141_6_59 or k141_78_183 or k141_82_172. Rhea 21392, 21393; KEGG R02536; MetaNetX MNXR95743.
- ATP + CoA + Phenylacetic acid => AMP + Phenylacetyl-CoA + Diphosphate in the cytosol. Phenylacetate-CoA ligase (EC 6.2.1.30), encoded by k141_5_12. Rhea 20956, 20957; KEGG R02539; MetaNetX MNXR102315.
- H+ + NADPH + O2 + Phenylacetyl-CoA => H2O + NADP+ + Ring 1,2-epoxyphenylacetyl-CoA in the cytosol. Ring 1,2-phenylacetyl-CoA epoxidase (NADPH), encoded by k141_5_2 and k141_5_3 and k141_5_4 and k141_5_5 and k141_5_6. MetaNetX MNXR102314.
- Ring 1,2-epoxyphenylacetyl-CoA <=> 2-oxepin-2(3H)-ylideneacetyl-CoA in the cytosol. Ring 1,2-epoxyphenylacetyl-CoA isomerase (oxepin-CoA forming), encoded by k141_5_8. MetaNetX MNXR103993.
- 2-oxepin-2(3H)-ylideneacetyl-CoA + 2 H2O + NADP+ => 3-oxo-5,6-dehydrosuberyl-CoA + 2 H+ + NADPH in the cytosol. Oxepin-CoA hydrolase/ 3-oxo-5,6-dehydrosuberyl-CoA semialdehyde dehydrogenase (NADP+), encoded by k141_5_1. Rhea 34875, 34876; MetaNetX MNXR102240.
- 3-oxo-5,6-dehydrosuberyl-CoA + CoA => 2,3-dehydroadipyl-CoA + Acetyl-CoA in the cytosol. 3-oxo-5,6-dehydrosuberyl-CoA thiolase (EC 2.3.1.223), encoded by k141_5_11 and k141_5_8. Rhea 34439, 34440; MetaNetX MNXR102241.
- 2,3-dehydroadipyl-CoA + H2O <=> (3S)-3-Hydroxyadipyl-CoA in the cytosol. 2,3-dehydroadipyl-CoA hydratase (EC 4.2.1.17), encoded by k141_101_80 or k141_5_7 or k141_82_88. Rhea 34863, 34864; MetaNetX MNXR97357.
- (3S)-3-Hydroxyadipyl-CoA + NAD+ <=> H+ + NADH + 3-Oxoadipyl-CoA in the cytosol. 3-hydroxyadipyl-CoA dehydrogenase (NAD+) (EC 1.1.1.157, 1.1.1.35), encoded by k141_5_9. Rhea 34851, 34852; KEGG R06941; MetaNetX MNXR100555.